One subsystem of Path2Models BMID000000140872, a genome-scale metabolic model of Lactobacillus fermentum (strain NBRC 3956 / LMG 18251): 47 reactions and 15 genes.
The model assigns no subsystems; reactions are grouped by the KEGG pathway of their KEGG reaction, so a group may be only a fragment of its pathway. Arrows are two-way because the pipeline did not curate directions.

reaction | equation | compartment | EC | gene rule | PMID
Hexadecanoyl-[acyl-carrier protein]:malonyl-CoA C-acyltransferase(decarboxylating, oxoacyl- and enoyl-reducing) | H(+) + NADH(2-) + trans-Hexadec-2-enoyl-[acp] ⇌ NAD(+) + palmitoyl-[acyl-carrier protein] | intracellular | 1.3.1.9, 2.3.1.86 | LAF_1637 or LAF_0320 | -
R07762 | CO(2) + 3-Oxostearoyl-[acp] + holo-[acyl-carrier protein] ⇌ carboxyacetyl-[acyl-carrier protein] + palmitoyl-[acyl-carrier protein] | intracellular | 2.3.1.179, 2.3.1.199, 2.3.1.41 | LAF_0314 | -
Oleoyl-[acyl-carrier protein] hydrolase | H2O + palmitoyl-[acyl-carrier protein] ⇌ H(+) + palmitate + holo-[acyl-carrier protein] | intracellular | 2.3.1.85, 3.1.2.14 | LAF_0292 | -
R08163 | stearate + holo-[acyl-carrier protein] ⇌ Octadecanoyl-[acyl-carrier protein] + H2O | intracellular | 3.1.2.14 | LAF_0292 | -
R07765 | H(+) + NADH(2-) + (2E)-Octadecenoyl-[acp] ⇌ Octadecanoyl-[acyl-carrier protein] + NAD(+) | intracellular | 1.3.1.93 | LAF_0320 or LAF_1637 | -
Tetradecanoyl-[acyl-carrier protein]:malonyl-CoA C-acyltransferase(decarboxylating, oxoacyl- and enoyl-reducing) | H(+) + NADH(2-) + trans-Tetradec-2-enoyl-[acp] ⇌ myristoyl-[acyl-carrier protein] + NAD(+) | intracellular | 1.3.1.9, 2.3.1.86 | LAF_1637 or LAF_0320 | -
R08159 | H2O + myristoyl-[acyl-carrier protein] ⇌ H(+) + myristate + holo-[acyl-carrier protein] | intracellular | 3.1.2.14 | LAF_0292 | -
Oleoyl-[acyl-carrier-protein] hydrolase | oleate + holo-[acyl-carrier protein] ⇌ Oleoyl-[acyl-carrier protein] + H2O | intracellular | 3.1.2.14 | LAF_0292 | -
Dodecanoyl-[acyl-carrier-protein] hydrolase | H2O + a dodecanoyl-[acp] ⇌ H(+) + laurate + holo-[acyl-carrier protein] | intracellular | 3.1.2.14, 3.1.2.21 | LAF_0292 | -
acetyl-CoA:[acyl-carrier-protein] S-acetyltransferase | CoA + acetyl-[acyl-carrier protein] ⇌ acetyl-CoA(4-) + holo-[acyl-carrier protein] | intracellular | 2.3.1.179, 2.3.1.180, 2.3.1.38, 2.3.1.41, 2.3.1.85, 2.3.1.86 | LAF_0310 | -
Acyl-[acyl-carrier-protein]:malonyl-[acyl-carrier-protein] C-acyltransferase (decarboxylating) | acetyl-[acyl-carrier protein] + carboxyacetyl-[acyl-carrier protein] ⇌ acetoacetyl-[acyl-carrier protein] + CO(2) + holo-[acyl-carrier protein] | intracellular | 2.3.1.179, 2.3.1.180, 2.3.1.41, 2.3.1.85, 2.3.1.86 | LAF_0310 or LAF_0314 | -
Tetradecanoyl-[acyl-carrier protein]:malonyl-[acyl-carrier-protein] C-acyltransferase (decarboxylating) | CO(2) + 3-oxopalmitoyl-[acyl-carrier protein] + holo-[acyl-carrier protein] ⇌ carboxyacetyl-[acyl-carrier protein] + myristoyl-[acyl-carrier protein] | intracellular | 2.3.1.179, 2.3.1.180, 2.3.1.41, 2.3.1.85, 2.3.1.86 | LAF_0314 | -
dodecanoyl-[acyl-carrier-protein]:malonyl-[acyl-carrier-protein] C-acyltransferase (decarboxylating) | CO(2) + 3-Oxotetradecanoyl-[acp] + holo-[acyl-carrier protein] ⇌ carboxyacetyl-[acyl-carrier protein] + a dodecanoyl-[acp] | intracellular | 2.3.1.179, 2.3.1.180, 2.3.1.41, 2.3.1.85, 2.3.1.86 | LAF_0314 | -
Dodecanoyl-[acyl-carrier protein]:malonyl-CoA C-acyltransferase(decarboxylating, oxoacyl- and enoyl-reducing) | H(+) + NADH(2-) + trans-Dodec-2-enoyl-[acp] ⇌ a dodecanoyl-[acp] + NAD(+) | intracellular | 1.3.1.9, 2.3.1.86 | LAF_1637 or LAF_0320 | -
Dodecanoyl-[acyl-carrier protein]: malonyl-CoA C-acyltransferase(decarboxylating, oxoacyl- and enoyl-reducing and thioester-hydrolysing) | H(+) + trans-Dodec-2-enoyl-[acp] + NADPH ⇌ NADP(+) + a dodecanoyl-[acp] | intracellular | 1.3.1.10, 2.3.1.85 | LAF_0320 or LAF_1637 | -
R07763 | H(+) + 3-Oxostearoyl-[acp] + NADPH ⇌ 3-Hydroxyoctadecanoyl-[acp] + NADP(+) | intracellular | 1.1.1.100 | LAF_0313 | -
R07764 | H2O + (2E)-Octadecenoyl-[acp] ⇌ 3-Hydroxyoctadecanoyl-[acp] | intracellular | 4.2.1.134 | LAF_0308 or LAF_0316 | -
(3R)-3-Hydroxypalmitoyl-[acyl-carrier-protein]:NADP+ oxidoreductase | H(+) + 3-oxopalmitoyl-[acyl-carrier protein] + NADPH ⇌ (3R)-3-Hydroxypalmitoyl-[acyl-carrier protein] + NADP(+) | intracellular | 1.1.1.100, 2.3.1.85, 2.3.1.86 | LAF_0313 | -
(3R)-3-Hydroxypalmitoyl-[acyl-carrier-protein] hydro-lyase | H2O + trans-Hexadec-2-enoyl-[acp] ⇌ (3R)-3-Hydroxypalmitoyl-[acyl-carrier protein] | intracellular | 2.3.1.85, 2.3.1.86, 4.2.1.59, 4.2.1.61 | LAF_0308 or LAF_0316 | -
(3R)-3-Hydroxytetradecanoyl-[acyl-carrier-protein]:NADP+ oxidoreductase | H(+) + 3-Oxotetradecanoyl-[acp] + NADPH ⇌ (3R)-3-Hydroxytetradecanoyl-[acyl-carrier protein] + NADP(+) | intracellular | 1.1.1.100, 2.3.1.85, 2.3.1.86 | LAF_0313 | -
(3R)-3-Hydroxypalmitoyl-[acyl-carrier-protein] hydro-lyase | H2O + trans-Tetradec-2-enoyl-[acp] ⇌ (3R)-3-Hydroxytetradecanoyl-[acyl-carrier protein] | intracellular | 2.3.1.85, 2.3.1.86, 4.2.1.59, 4.2.1.61 | LAF_0308 or LAF_0316 | -
(3R)-3-Hydroxydodecanoyl-[acyl-carrier-protein]:NADP+ oxidoreductase | H(+) + 3-Oxododecanoyl-[acp] + NADPH ⇌ (R)-3-Hydroxydodecanoyl-[acp] + NADP(+) | intracellular | 1.1.1.100, 2.3.1.85, 2.3.1.86 | LAF_0313 | -
(3R)-3-Hydroxybutanoyl-[acyl-carrier-protein] hydro-lyase | H2O + trans-Dodec-2-enoyl-[acp] ⇌ (R)-3-Hydroxydodecanoyl-[acp] | intracellular | 2.3.1.85, 2.3.1.86, 4.2.1.58, 4.2.1.59, 4.2.1.60, 4.2.1.61 | LAF_0308 or LAF_0316 | -
(3R)-3-Hydroxydecanoyl-[acyl-carrier-protein]:NADP+ oxidoreductase | H(+) + 3-Oxodecanoyl-[acp] + NADPH ⇌ (3R)-3-Hydroxydecanoyl-[acyl-carrier protein] + NADP(+) | intracellular | 1.1.1.100, 2.3.1.85, 2.3.1.86 | LAF_0313 | -
(3R)-3-Hydroxybutanoyl-[acyl-carrier-protein] hydro-lyase | H2O + trans-Dec-2-enoyl-[acp] ⇌ (3R)-3-Hydroxydecanoyl-[acyl-carrier protein] | intracellular | 2.3.1.85, 2.3.1.86, 4.2.1.58, 4.2.1.59, 4.2.1.60, 4.2.1.61 | LAF_0308 or LAF_0316 | -
(3R)-3-Hydroxyoctanoyl-[acyl-carrier-protein]:NADP+ oxidoreductase | H(+) + 3-Oxooctanoyl-[acp] + NADPH ⇌ (3R)-3-Hydroxyoctanoyl-[acyl-carrier protein] + NADP(+) | intracellular | 1.1.1.100, 2.3.1.85, 2.3.1.86 | LAF_0313 | -
(3R)-3-Hydroxybutanoyl-[acyl-carrier-protein] hydro-lyase | H2O + trans-Oct-2-enoyl-[acp] ⇌ (3R)-3-Hydroxyoctanoyl-[acyl-carrier protein] | intracellular | 2.3.1.85, 2.3.1.86, 4.2.1.58, 4.2.1.59, 4.2.1.61 | LAF_0308 or LAF_0316 | -
(3R)-3-Hydroxyhexanoyl-[acyl-carrier-protein]:NADP+ oxidoreductase | H(+) + 3-Oxohexanoyl-[acp] + NADPH ⇌ (R)-3-Hydroxyhexanoyl-[acp] + NADP(+) | intracellular | 1.1.1.100, 2.3.1.85, 2.3.1.86 | LAF_0313 | -
(3R)-3-Hydroxybutanoyl-[acyl-carrier-protein] hydro-lyase | H2O + trans-Hex-2-enoyl-[acp] ⇌ (R)-3-Hydroxyhexanoyl-[acp] | intracellular | 2.3.1.85, 2.3.1.86, 4.2.1.58, 4.2.1.59 | LAF_0308 or LAF_0316 | -
(3R)-3-Hydroxybutanoyl-[acyl-carrier protein]:NADP+ oxidoreductase | H(+) + acetoacetyl-[acyl-carrier protein] + NADPH ⇌ NADP(+) + (3R)-3-Hydroxybutanoyl-[acyl-carrier protein] | intracellular | 1.1.1.100, 2.3.1.85, 2.3.1.86 | LAF_0313 | -
(3R)-3-Hydroxybutanoyl-[acyl-carrier-protein] hydro-lyase | H2O + But-2-enoyl-[acyl-carrier protein] ⇌ (3R)-3-Hydroxybutanoyl-[acyl-carrier protein] | intracellular | 4.2.1.58, 4.2.1.59 | LAF_0308 or LAF_0316 | -
Hexadecanoyl-[acyl-carrier protein:malonyl-CoA C-acyltransferase(decarboxylating, oxoacyl- and enoyl-reducing and thioester-hydrolysing) | H(+) + trans-Hexadec-2-enoyl-[acp] + NADPH ⇌ NADP(+) + palmitoyl-[acyl-carrier protein] | intracellular | 1.3.1.10, 2.3.1.85 | LAF_0320 or LAF_1637 | -
Tetradecanoyl-[acyl-carrier protein]:malonyl-CoA C-acyltransferase(decarboxylating, oxoacyl- and enoyl-reducing and thioester-hydrolysing) | H(+) + trans-Tetradec-2-enoyl-[acp] + NADPH ⇌ NADP(+) + myristoyl-[acyl-carrier protein] | intracellular | 1.3.1.10, 2.3.1.85 | LAF_0320 or LAF_1637 | -
Decanoyl-[acyl-carrier protein]:malonyl-CoA C-acyltransferase(decarboxylating, oxoacyl- and enoyl-reducing and thioester-hydrolysing) | H(+) + trans-Dec-2-enoyl-[acp] + NADPH ⇌ decanoyl-[acyl-carrier protein] + NADP(+) | intracellular | 1.3.1.10, 2.3.1.85 | LAF_0320 or LAF_1637 | -
Decanoyl-[acyl-carrier protein]:malonyl-CoA C-acyltransferase(decarboxylating, oxoacyl- and enoyl-reducing) | H(+) + NADH(2-) + trans-Dec-2-enoyl-[acp] ⇌ decanoyl-[acyl-carrier protein] + NAD(+) | intracellular | 1.3.1.9, 2.3.1.86 | LAF_1637 or LAF_0320 | -
Decanoyl-[acyl-carrier protein]:malonyl-[acyl-carrier-protein] C-acyltransferase (decarboxylating) | CO(2) + 3-Oxododecanoyl-[acp] + holo-[acyl-carrier protein] ⇌ decanoyl-[acyl-carrier protein] + carboxyacetyl-[acyl-carrier protein] | intracellular | 2.3.1.179, 2.3.1.180, 2.3.1.41, 2.3.1.85, 2.3.1.86 | LAF_0314 | -
Octanoyl-[acyl-carrier protein]:malonyl-[acyl-carrier-protein] C-acyltransferase (decarboxylating) | CO(2) + 3-Oxodecanoyl-[acp] + holo-[acyl-carrier protein] ⇌ carboxyacetyl-[acyl-carrier protein] + octanoyl-[acyl-carrier protein] | intracellular | 2.3.1.179, 2.3.1.180, 2.3.1.41, 2.3.1.85, 2.3.1.86 | LAF_0314 | -
hexanoyl-[acyl-carrier protein]:malonyl-[acyl-carrier-protein] C-acyltransferase (decarboxylating) | CO(2) + 3-Oxooctanoyl-[acp] + holo-[acyl-carrier protein] ⇌ carboxyacetyl-[acyl-carrier protein] + Hexanoyl-[acp] | intracellular | 2.3.1.179, 2.3.1.180, 2.3.1.41, 2.3.1.85, 2.3.1.86 | LAF_0314 | -
Hexanoyl-[acyl-carrier protein]:malonyl-CoA C-acyltransferase(decarboxylating, oxoacyl- and enoyl-reducing) | H(+) + NADH(2-) + trans-Hex-2-enoyl-[acp] ⇌ Hexanoyl-[acp] + NAD(+) | intracellular | 1.3.1.9, 2.3.1.86 | LAF_1637 or LAF_0320 | -
Hexanoyl-[acyl-carrier protein]:oxoacyl- and enoyl-reducing and thioester-hydrolysing) | H(+) + trans-Hex-2-enoyl-[acp] + NADPH ⇌ Hexanoyl-[acp] + NADP(+) | intracellular | 1.3.1.10, 2.3.1.85 | LAF_0320 or LAF_1637 | -
Octanoyl-[acyl-carrier protein]:malonyl-CoA C-acyltransferase(decarboxylating, oxoacyl- and enoyl-reducing and thioester-hydrolysing) | H(+) + trans-Oct-2-enoyl-[acp] + NADPH ⇌ NADP(+) + octanoyl-[acyl-carrier protein] | intracellular | 1.3.1.10, 2.3.1.85 | LAF_0320 or LAF_1637 | -
Butyryl-[acyl-carrier protein]:malonyl-CoA C-acyltransferase(decarboxylating, oxoacyl- and enoyl-reducing and thioester-hydrolysing) | H(+) + But-2-enoyl-[acyl-carrier protein] + NADPH ⇌ Butyryl-[acp] + NADP(+) | intracellular | 1.3.1.10 | LAF_0320 or LAF_1637 | -
Butyryl-[acyl-carrier protein]:malonyl-CoA C-acyltransferase(decarboxylating, oxoacyl- and enoyl-reducing) | H(+) + NADH(2-) + But-2-enoyl-[acyl-carrier protein] ⇌ Butyryl-[acp] + NAD(+) | intracellular | 1.3.1.9, 2.3.1.86 | LAF_1637 or LAF_0320 | -
butyryl-[acyl-carrier protein]:malonyl-[acyl-carrier-protein] C-acyltransferase (decarboxylating) | CO(2) + 3-Oxohexanoyl-[acp] + holo-[acyl-carrier protein] ⇌ carboxyacetyl-[acyl-carrier protein] + Butyryl-[acp] | intracellular | 2.3.1.179, 2.3.1.180, 2.3.1.41, 2.3.1.85, 2.3.1.86 | LAF_0314 | -
Malonyl-CoA:[acyl-carrier-protein] S-malonyltransferase | CoA + carboxyacetyl-[acyl-carrier protein] ⇌ malonyl-CoA(5-) + holo-[acyl-carrier protein] | intracellular | 2.3.1.0, 2.3.1.39, 2.3.1.85, 2.3.1.86 | LAF_0312 | -
Acetyl-CoA:carbon-dioxide ligase (ADP-forming) | H(+) + malonyl-CoA(5-) + ADP + phosphate ⇌ acetyl-CoA(4-) + ATP + bicarbonate | intracellular | 6.4.1.2 | LAF_0315 or LAF_0317 or LAF_0318 or LAF_0319 or LAF_1610 or LAF_1611 | -
Octanoyl-[acyl-carrier protein]:malonyl-CoA C-acyltransferase(decarboxylating, oxoacyl- and enoyl-reducing) | H(+) + NADH(2-) + trans-Oct-2-enoyl-[acp] ⇌ NAD(+) + octanoyl-[acyl-carrier protein] | intracellular | 1.3.1.9, 2.3.1.86 | LAF_1637 or LAF_0320 | -

Subsystem: Fatty acid biosynthesis